One subsystem of SRR9274953.asm1 (Gibbons-Lab/2021_microbiome_course_data), a genome-scale metabolic model of an organism or community that the file does not name: 40 reactions and 24 genes.
The model file names no subsystems; reactions are grouped by the subsystem or pathway that their identifiers have in BiGG, VMH, KEGG or MetaCyc, so a group may be only a fragment of its pathway.

- (S)-2-Acetolactate → 2-Oxo-3-hydroxyisovalerate in the cytosol. 2-Acetolactate methylmutase, encoded by k141_952_58.
- (R)-2,3-Dihydroxy-3-methylbutanoate + NADP+ ⇌ 2-Oxo-3-hydroxyisovalerate + H+ + NADPH in the cytosol. (R)-2,3-Dihydroxy-3-methylbutanoate:NADP+ oxidoreductase, encoded by k141_952_58.
- 2 methylbutyraldehyde + H2O + NAD+ ⇌ 2 methyl butanoic acid + 2 H+ + NADH in the cytosol. 2 methylbutanal dehydrogenase acid forming, no gene assigned.
- (S)-2-Acetolactate + Thiamine diphosphate ⇌ Hydroxy ethyl Thiamin diphosphate + Pyruvate in the cytosol. Acetolactate synthase (EC 2.2.1.6), encoded by k141_822_11.
- O-Acetyl-L-serine + Reduced thioredoxin + Thiosulfate → Acetate + L-Cysteine + Sulfite + Oxidized thioredoxin + H+ in the cytosol. O3-Acetyl-L-serine acetate-lyase (adding hydrogen sulfide), encoded by k141_473_179.
- 2-Oxoglutarate + L-Cysteine → L-Glutamate + Mercaptopyruvate in the cytosol. Aspartate transaminase, encoded by k141_124_5.
- Ala L glu L + H2O ⇌ L-Alanine + L-Glutamate in the cytosol. Aminopeptidase, encoded by k141_507_98.
- L-Alanine + H2O + NAD+ → H+ + NADH + Ammonium + Pyruvate in the cytosol. L-alanine dehydrogenase (EC 1.4.1.1), encoded by k141_943_10.
- Ala L asp L + H2O ⇌ L-Alanine + L-Aspartate in the cytosol. Aminopeptidase, encoded by k141_507_98.
- H2O + H+ + Met L ala L C8H16N2O3S ⇌ L-Alanine + L-Methionine in the cytosol. Aminopeptidase, encoded by k141_507_98.
- Gly asp L + H2O ⇌ L-Aspartate + Glycine in the cytosol. Aminopeptidase, encoded by k141_507_98.
- L-Aspartate + ATP + L-Citrulline → AMP + N(omega)-(L-Arginino)succinate + Diphosphate + H+ in the cytosol. Argininosuccinate synthase, reversible, encoded by k141_473_83.
- Gly asn L + H2O ⇌ L-Asparagine + Glycine in the cytosol. Aminopeptidase, encoded by k141_507_98.
- Gly glu L + H2O ⇌ L-Glutamate + Glycine in the cytosol. Aminopeptidase, encoded by k141_507_98.
- N2-Acetyl-L-ornithine + L-Glutamate ⇌ N-Acetyl-L-glutamate + Ornithine in the cytosol. Ornithine transacetylase (EC 2.3.1.35), encoded by k141_473_88.
- Carbamoyl phosphate + Ornithine ⇌ L-Citrulline + H+ + Phosphate in the cytosol. Ornithine carbamoyltransferase, encoded by k141_473_85.
- Gly pro L C7H12N2O3 + H2O → Glycine + H+ + L-Proline in the cytosol. Aminopeptidase, encoded by k141_507_98.
- H2O + Proline-histidine-glutamine tripeptide → L-Glutamate + L-Histidine + L-Proline in the cytosol. Aminopeptidase, encoded by k141_507_98.
- H2O + Serine-glutamine-glycine tripeptide → L-Glutamate + Glycine + L-Serine in the cytosol. Aminopeptidase, encoded by k141_507_98.
- 2 ATP + L-Glutamine + H2O + Bicarbonate → 2 ADP + Carbamoyl phosphate + L-Glutamate + 2 H+ + Phosphate in the cytosol. Carbamoyl-phosphate synthase (glutamine-hydrolysing), encoded by k141_600_58 and k141_600_59.
- 5-O-(1-Carboxyvinyl)-3-phosphoshikimate → Chorismate + Phosphate in the cytosol. Chorismate synthase, encoded by k141_943_30.
- O-Acetyl-L-serine + L-Homocysteine → Acetate + L-Cystathionine + H+ in the cytosol. Cystathionine gamma-lyase, encoded by k141_473_178.
- 2-Dehydro-3-deoxy-D-arabino-heptonate 7-phosphate → 3-Dehydroquinate + Phosphate in the cytosol. 3-dehydroquinate synthase, encoded by k141_943_29.
- ATP + L-Homoserine → ADP + O-Phospho-L-homoserine + H+ in the cytosol. Homoserine kinase, encoded by k141_930_30.
- 3-Carboxy-2-hydroxy-4-methylpentanoate + NAD+ → (2S)-2-isopropyl-3-oxosuccinate + H+ + NADH in the cytosol. 3-isopropylmalate dehydrogenase, encoded by k141_427_11.
- (2S)-2-isopropyl-3-oxosuccinate + H+ → 4-Methyl-2-oxopentanoate + CO2 in the cytosol. (2S)-2-isopropyl-3-oxosuccinate decarboxylation (spontaneous), no gene assigned.
- L-Histidinol + NAD+ → H+ + L-Histidinal + NADH in the cytosol. L-Histidinol NAD oxidoreductase, encoded by k141_220_4.
- H2O + L-Histidinal + NAD+ → 2 H+ + L-Histidine + NADH in the cytosol. L-Histidinal NAD oxidoreductase, encoded by k141_220_4.
- S-Adenosyl-L-homocysteine + H+ + 5 Methyltetrahydropteroyltri L glutamate C25H36N8O12 ⇌ S-Adenosyl-L-methionine + Tetrahydropteroyltri L glutamate C24H34N8O12 in the cytosol. 5-methyltetrahydropteroyltriglutamate methyltransferase, encoded by k141_382_19.
- Glyceraldehyde 3-phosphate + L-Glutamine + Alpha-D-Ribose 5-phosphate → L-Glutamate + 3 H2O + H+ + Phosphate + Pyridoxal 5'-phosphate in the cytosol. Pyridoxal-5-phosphate synthase, encoded by k141_473_166 and k141_473_167.
- Glyceraldehyde 3-phosphate + L-Glutamine + D-Ribulose 5-phosphate → L-Glutamate + 3 H2O + H+ + Phosphate + Pyridoxal 5'-phosphate in the cytosol. Pyridoxal-5-phosphate synthase, encoded by k141_473_167.
- H2O + 1-(5-Phosphoribosyl)-ATP → Diphosphate + 1-(5-Phosphoribosyl)-AMP + H+ in the cytosol. Phosphoribosyl-ATP pyrophosphatase, encoded by k141_986_35.
- 2-Methylbutanoyl-CoA + Phosphate → 2 methylbutanoyl p + CoA in the cytosol. 2 oxobutanoyl coa phosphotransacetylation, encoded by k141_1104_7.
- 2 methylbutanoyl p + ADP → 2 methyl butanoic acid + ATP in the cytosol. 2 methylbutanoyl p acyl kinase, encoded by k141_1104_6.
- Isovaleryl-CoA + Phosphate → CoA + Isovaleryl phosphate in the cytosol. Isovaleryl coa phosphotransacetylation, encoded by k141_1104_7.
- ADP + Isovaleryl phosphate → 3 methylbutanoic acid + ATP in the cytosol. Isovaleryl p acyl kinase, encoded by k141_1104_6.
- Isobutyryl-CoA + Phosphate → CoA + Isobutyryl phosphate in the cytosol. Isobutyryl phosphotransacetylase, encoded by k141_1104_7.
- ADP + Isobutyryl phosphate → 2 methylpropanoic acid + ATP in the cytosol. Isobutyryl p acyl kinase, encoded by k141_1104_6.
- 2 methylpropanoic acid [cytosol] + H+ [cytosol] ⇌ 2 methylpropanoic acid [extracellular space] + H+ [extracellular space]. 2 methylpropanoic acid transport H symport, no gene assigned.
- H2O + L-Threonine O-3-phosphate ⇌ Phosphate + L-Threonine in the cytosol. Phospho-threonine phosphatase, encoded by k141_1125_74.

Genes: k141_952_58, k141_1104_6, k141_822_11, k141_473_179, k141_943_10, k141_507_98, k141_473_83, k141_124_5, k141_600_58, k141_600_59, k141_943_30, k141_473_178, k141_943_29, k141_930_30, k141_427_11, k141_220_4, k141_382_19, k141_473_85, k141_473_88, k141_473_166, k141_473_167, k141_986_35, k141_1104_7, k141_1125_74

Subsystem: Amino Acid Metabolism